MEint10152Balanced (celawson87/reverseEcology): Purine conversions|pyrimidine conversions
Organism: an organism or community that the file does not name
9 reactions and 1 gene.

1. ATP:nucleoside-diphosphate phosphatransferase (rxn01678), EC 2.7.4.6
   ATP + dUDP <-> ADP + dUTP  (cytoplasm)
   Genes: kb|g.236126.CDS.1001

2. ATP:nucleoside-diphosphate phosphatransferase (rxn00117), EC 2.7.4.6
   ATP + UDP <-> ADP + UTP  (cytoplasm)
   Genes: kb|g.236126.CDS.1001

3. ATP:nucleoside-diphosphate phosphatransferase (rxn00839), EC 2.7.4.6
   ATP + dADP <-> ADP + dATP  (cytoplasm)
   Genes: kb|g.236126.CDS.1001

4. ATP:nucleoside-diphosphate phosphatransferase (rxn00409), EC 2.7.4.6
   ATP + CDP <-> ADP + CTP  (cytoplasm)
   Genes: kb|g.236126.CDS.1001

5. ATP:nucleoside-diphosphate phosphatransferase (rxn01673), EC 2.7.4.6
   ATP + dCDP <-> ADP + dCTP  (cytoplasm)
   Genes: kb|g.236126.CDS.1001

6. ATP:nucleoside-diphosphate phosphatransferase (rxn00515), EC 2.7.4.6
   ATP + IDP <-> ADP + ITP  (cytoplasm)
   Genes: kb|g.236126.CDS.1001

7. ATP:nucleoside-diphosphate phosphatransferase (rxn01512), EC 2.7.4.6
   ATP + dTDP <-> ADP + TTP  (cytoplasm)
   Genes: kb|g.236126.CDS.1001

8. ATP:nucleoside-diphosphate phosphatransferase (rxn01353), EC 2.7.4.6
   ATP + dGDP <-> ADP + dGTP  (cytoplasm)
   Genes: kb|g.236126.CDS.1001

9. ATP:nucleoside-diphosphate phosphatransferase (rxn00237), EC 2.7.4.6
   ATP + GDP <-> ADP + GTP  (cytoplasm)
   Genes: kb|g.236126.CDS.1001